# Cardiolipin Biosynthesis CL(i-13:0/20:0/a-21:0/a-25:0) (PW334776)

Organism: Mus musculus
Category: Metabolic
Propagated by homology from PW247982

## Description
Cardiolipin (CL) is an important component of the inner mitochondrial membrane where it constitutes about 20% of the total lipid composition. It is essential for the optimal function of numerous enzymes that are involved in mitochondrial energy metabolism (Wikipedia). Cardiolipin biosynthesis occurs mainly in the mitochondria, but there also exists an alternative synthesis route for CDP-diacylglycerol that takes place in the endoplasmic reticulum. This second route may supplement this pathway. All membrane-localized enzymes are coloured dark green in the image. First, dihydroxyacetone phosphate (or glycerone phosphate) from glycolysis is used by the cytosolic enzyme glycerol-3-phosphate dehydrogenase [NAD(+)] to synthesize sn-glycerol 3-phosphate. Second, the mitochondrial outer membrane enzyme glycerol-3-phosphate acyltransferase esterifies an acyl-group to the sn-1 position of sn-glycerol 3-phosphate to form 1-acyl-sn-glycerol 3-phosphate (lysophosphatidic acid or LPA). Third, the enzyme 1-acyl-sn-glycerol-3-phosphate acyltransferase converts LPA into phosphatidic acid (PA or 1,2-diacyl-sn-glycerol 3-phosphate) by esterifying an acyl-group to the sn-2 position of the glycerol backbone. PA is then transferred to the inner mitochondrial membrane to continue cardiolipin synthesis. Fourth, magnesium-dependent phosphatidate cytidylyltransferase catalyzes the conversion of PA into CDP-diacylglycerol. Fifth, CDP-diacylglycerol--glycerol-3-phosphate 3-phosphatidyltransferase synthesizes phosphatidylglycerophosphate (PGP). Sixth, phosphatidylglycerophosphatase and protein-tyrosine phosphatase dephosphorylates PGP to form phosphatidylglycerol (PG). Last, cardiolipin synthase catalyzes the synthesis of cardiolipin by transferring a phosphatidyl group from a second CDP-diacylglycerol to PG. It requires a divalent metal cation cofactor.

## Reactions among these elements
1. Dihydroxyacetone phosphate + NADH => Glycerol 3-phosphate + NAD; catalysed by Glycerol-3-phosphate dehydrogenase [NAD(+)], cytoplasmic (Gpd1)
2. Isotridecanoyl-CoA + Glycerol 3-phosphate => Coenzyme A + LysoPA(i-13:0/0:0); catalysed by Glycerol-3-phosphate acyltransferase

## Proteins
Glycerol-3-phosphate dehydrogenase [NAD(+)], cytoplasmic (Gpd1, P13707); Glycerol-3-phosphate dehydrogenase [NAD(+)], cytoplasmic (Gpd1, Q5DTS5); 1-Acyl-sn-glycerol-3-phosphate acyltransferase epsilon (Agpat5, Q9D1E8); 1-acyl-sn-glycerol-3-phosphate acyltransferase epsilon (Agpat5, Q8CGN6); Phosphatidate cytidylyltransferase 2 (Cds2, Q99L43); Phosphatidate cytidylyltransferase 2 (Cds2, Q6NSU1); CDP-diacylglycerol--glycerol-3-phosphate 3-phosphatidyltransferase, mitochondrial (Pgs1, Q8BHF7); CDP-diacylglycerol--glycerol-3-phosphate 3-phosphatidyltransferase, mitochondrial (Pgs1, Q8R4R7); Phosphatidylglycerophosphatase and protein-tyrosine phosphatase 1 (Ptpmt1, Q66GT5); Phosphatidylglycerophosphatase and protein-tyrosine phosphatase 1 (Ptpmt1, Q9D622); Glycerol-3-phosphate acyltransferase; Cardiolipin synthase

## Genes in the diagram
Gpam, Crls1

## Metabolites
CDP-DG(a-21:0/a-25:0); Coenzyme A; Cytidine monophosphate; Cytidine triphosphate; Dihydroxyacetone phosphate; Eicosanoyl-CoA; Glycerol 3-phosphate; Hydrogen Ion; Isotridecanoyl-CoA; LysoPA(i-13:0/0:0); NAD; NADH; PG(16:0/16:0); Phosphate; Pyrophosphate; Water